Histidine metabolism in Thermoanaerobacter italicus (strain DSM 9252 / Ab9)
Subsystem of Path2Models BMID000000140924, a genome-scale metabolic model of Thermoanaerobacter italicus (strain DSM 9252 / Ab9). It holds 16 reactions and 21 genes.
The model assigns no subsystems; reactions are grouped by the KEGG pathway of their KEGG reaction, so a group may be only a fragment of its pathway. Arrows are two-way because the pipeline did not curate directions.

reaction | equation | compartment | EC | gene rule | PMID
MNXR55088_i: 1-(5-phospho-D-ribosyl)-ATP:diphosphate phospho-alpha-D-ribosyl-transferase | ATP + 5-phosphoribosyl diphosphate ⇌ diphosphate(3-) + 1-(5-phospho-D-ribosyl)-ATP | intracellular | 2.4.2.17 | Thit_1820 or Thit_1821 or MetaCyc_GHTM_1876_MONOMER | -
MNXR4426_i: Phosphoribosyl-ATP pyrophosphohydrolase | H(+) + diphosphate(3-) + 1-(5-phosphoribosyl)-5'-AMP ⇌ 1-(5-phospho-D-ribosyl)-ATP + H2O | intracellular | 3.6.1.31 | Thit_1813 or MetaCyc_GHTM_1869_MONOMER | -
MNXR3090_i: D-erythro-1-(Imidazol-4-yl)glycerol 3-phosphate hydro-lyase | 3-(imidazol-4-yl)-2-oxopropyl phosphate(2-) + H2O ⇌ D-erythro-1-(imidazol-4-yl)glycerol 3-phosphate(2-) | intracellular | 4.2.1.19 | Thit_1817 or MetaCyc_GHTM_1873_MONOMER | -
MNXR31741_i: R04558 | H(+) + D-erythro-1-(imidazol-4-yl)glycerol 3-phosphate(2-) + 5-amino-1-(5-phospho-D-ribosyl)imidazole-4-carboxamide(2-) + L-glutamate ⇌ 5-[(5-phospho-1-deoxy-D-ribulos-1-ylimino)methylamino]-1-(5-phospho-D-ribosyl)imidazole-4-carboxamide + L-glutamine zwitterion | intracellular | 2.4.2.-, 4.1.3.- | Thit_1814 or Thit_1816 or MetaCyc_GHTM_1870_MONOMER | -
MNXR4439_i: N-(5'-Phospho-D-ribosylformimino)-5-amino-1- (5''-phospho-D-ribosyl)-4-imidazolecarboxamide ketol-isomerase | 1-(5-phospho-D-ribosyl)-5-[(5-phospho-D-ribosylamino)methylideneamino]imidazole-4-carboxamide(4-) ⇌ 5-[(5-phospho-1-deoxy-D-ribulos-1-ylimino)methylamino]-1-(5-phospho-D-ribosyl)imidazole-4-carboxamide | intracellular | 5.3.1.16 | Thit_1815 or MetaCyc_GHTM_1871_MONOMER | -
MNXR4424_i: 1-(5-phospho-D-ribosyl)-AMP 1,6-hydrolase | 1-(5-phospho-D-ribosyl)-5-[(5-phospho-D-ribosylamino)methylideneamino]imidazole-4-carboxamide(4-) ⇌ 1-(5-phosphoribosyl)-5'-AMP + H2O | intracellular | 3.5.4.19 | Thit_1813 or MetaCyc_GHTM_1869_MONOMER | -
MNXR790_i: S-adenosyl-L-methionine:L-histidine N-methyltransferase | H(+) + S-adenosyl-L-homocysteine + N(pros)-methyl-L-histidine ⇌ L-histidine zwitterion + S-adenosyl-L-methionine | intracellular | 2.1.1.- | Thit_1595 | -
MNXR59227_i: L-histidinal:NAD+ oxidoreductase | H2O + L-histidinal + NAD(+) ⇌ 2 H(+) + NADH(2-) + L-histidine zwitterion | intracellular | 1.1.1.23 | Thit_1819 or MetaCyc_GHTM_1875_MONOMER | -
MNXR58251_i: L-Histidinol:NAD+ oxidoreductase | H(+) + NADH(2-) + L-histidinal ⇌ L-histidinol(1+) + NAD(+) | intracellular | 1.1.1.23 | Thit_1819 or MetaCyc_GHTM_1875_MONOMER | -
MNXR2969_i: L-Histidinol-phosphate phosphohydrolase | L-histidinol(1+) + phosphate ⇌ L-histidinol phosphate(1-) + H2O | intracellular | 3.1.3.15 | Thit_2263 or MetaCyc_GHTM_2335_MONOMER | -
MNXR31722_i: 5-Amino-2-oxopentanoate:2-oxoglutarate aminotransferase | 3-(imidazol-4-yl)-2-oxopropyl phosphate(2-) + L-glutamate ⇌ L-histidinol phosphate(1-) + 2-oxoglutarate | intracellular | 2.6.1.9 | Thit_1818 or MetaCyc_GHTM_1874_MONOMER | -
MNXR14553_i: R00270 | H(+) + H2O + 4-oxoglutaramate ⇌ H(+) + NH4(+) + 2-oxoglutarate | intracellular | - | - | -
MNXR55662_i: 4-imidazolone-5-propanoate amidohydrolase | H(+) + H2O + 4-Imidazolone-5-propanoate ⇌ H(+) + N-formimidoyl-L-glutamate(1-) | intracellular | 3.5.2.7 | MetaCyc_GHTM_435_MONOMER | -
MNXR32839_i: 5-Formiminotetrahydrofolate:L-glutamate N-formiminotransferase | L-glutamate + 5-formimidoyltetrahydrofolate(2-) ⇌ N-formimidoyl-L-glutamate(1-) + (6S)-5,6,7,8-tetrahydrofolate | intracellular | 2.1.2.5, 4.3.1.4 | Thit_0420 | -
MNXR33152_i: N-Formimino-L-glutamate formiminohydrolase | H2O + N-formimidoyl-L-glutamate(1-) ⇌ formamide + L-glutamate | intracellular | 3.5.3.8 | Thit_0420 | -
MNXR59621_i: R04282 | H(+) + H2O + 4-Imidazolone-5-propanoate ⇌ H(+) + formyl-isoglutamine | intracellular | - | - | -

Genes: Thit_0420, Thit_1820, Thit_1821, MetaCyc_GHTM_1876_MONOMER, Thit_1819, MetaCyc_GHTM_1875_MONOMER, Thit_2263, MetaCyc_GHTM_2335_MONOMER, Thit_1818, MetaCyc_GHTM_1874_MONOMER, Thit_1817, MetaCyc_GHTM_1873_MONOMER, Thit_1815, MetaCyc_GHTM_1871_MONOMER, Thit_1813, MetaCyc_GHTM_1869_MONOMER, Thit_1814, Thit_1816, MetaCyc_GHTM_1870_MONOMER, Thit_1595, MetaCyc_GHTM_435_MONOMER